Pentose Phosphate Pathway in Dehalococcoides mccartyi
Subsystem of all_models_refined (auz107/DS_Lab), a genome-scale metabolic model of Dehalococcoides mccartyi. It holds 8 reactions and 7 genes.

1. GTP diphosphokinase (GTPDK)
   ATP + GTP → AMP + Guanosine 3 diphosphate 5 triphosphate + H  (cytosol)
   Genes: 2

2. ribose 5 phosphate isomerase (RPI), EC 5.3.1.6
   alpha D Ribose 5 phosphate ⇌ D Ribulose 5 phosphate  (cytosol)
   Genes: 159

3. ribulose 5 phosphate 3 epimerase (RPE), EC 5.1.3.1
   D Ribulose 5 phosphate ⇌ D Xylulose 5 phosphate  (cytosol)
   Genes: 158

4. transketolase (TKT1), EC 2.2.1.1
   alpha D Ribose 5 phosphate + D Xylulose 5 phosphate ⇌ Glyceraldehyde 3 phosphate + Sedoheptulose 7 phosphate  (cytosol)
   Genes: 160

5. transaldolase (TAL)
   Glyceraldehyde 3 phosphate + Sedoheptulose 7 phosphate ⇌ D Erythrose 4 phosphate + D Fructose 6 phosphate  (cytosol)
   Genes: 365

6. Erythrose 4 phosphate dehydrogenase (E4PD), EC 1.2.1.72
   D Erythrose 4 phosphate + H2O + NAD+ ⇌ 4 Phospho D erythronate + 2 H + Nicotinamide adenine dinucleotide reduced  (cytosol)
   Genes: 143

7. transketolase (TKT2), EC 2.2.1.1
   D Erythrose 4 phosphate + D Xylulose 5 phosphate ⇌ D Fructose 6 phosphate + Glyceraldehyde 3 phosphate  (cytosol)
   Genes: 160

8. sedoheptulose 7 phosphate isomerase (S7PI), EC 5.3.1.28
   Sedoheptulose 7 phosphate ⇌ D Glycero D manno heptose 7 phosphate  (cytosol)
   Genes: 423

Genes: 143, 2, 158, 159, 423, 365, 160